Toluene degradation in Orientia tsutsugamushi (strain Boryong)
Subsystem of Path2Models BMID000000140791, a genome-scale metabolic model of Orientia tsutsugamushi (strain Boryong). It holds 1 reaction and 1 gene.
The model assigns no subsystems; reactions are grouped by the KEGG pathway of their KEGG reaction, so a group may be only a fragment of its pathway. Arrows are two-way because the pipeline did not curate directions.

1. Toluene,NADPH:oxogen oxidoreductase (3-hydroxylating) (MNXR15357_i), EC 1.14.13.-
   H2O + 3-phenylphenol + NADP(+) <-> H(+) + dioxygen + NADPH + toluene  (intracellular)
   Genes: OTBS_1223